G_Glycolysis / Gluconeogenesis;Carbon fixation in an organism or community that the file does not name
Subsystem of H. lacustris strain nies (asaldivar93/haematococcus_lacustris), a genome-scale metabolic model of an organism or community that the file does not name. It holds 3 reactions and 2 genes.

1. pyruvate kinase, EC 2.7.1.40
   ADP + H+ + Phosphoenolpyruvate -> ATP + Pyruvate  (cytoplasm)
   Genes: GFH11258.1

2. pyruvate kinase, mitochondrial, EC 2.7.1.40
   ADP + H+ + Phosphoenolpyruvate -> ATP + Pyruvate  (mitochondrion)
   Genes: GFH11258.1

3. triosephosphate isomerase, EC 5.3.1.1
   Dihydroxyacetone phosphate <-> D-glyceraldehyde 3-phosphate  (chloroplast)
   Genes: GFH13409.1